AGORA2 Escherichia coli SEPT362: Nucleotide salvage pathway
Organism: Escherichia coli SEPT362
4 reactions and 4 genes.

1. Adenine Phosphoribosyltransferase (ADPT), EC 2.4.2.7, 2.4.2.8
   Adenine + 5-Phospho-alpha-D-ribose 1-diphosphate → AMP + Diphosphate  (cytosol)
   Genes: A364_RS21970
   Rhea 16612; KEGG R00190; MetaNetX MNXR95482

2. Guanine Phosphoribosyltransferase (GUAPRT), EC 2.4.2.22, 2.4.2.7, 2.4.2.8
   Guanine + 5-Phospho-alpha-D-ribose 1-diphosphate → GMP + Diphosphate  (cytosol)
   Genes: A364_RS23600 or A364_RS22955
   Rhea 25427; KEGG R01229; MetaNetX MNXR100409

3. Hypoxanthine Phosphoribosyltransferase (Hypoxanthine) (HXPRT), EC 2.4.2.8
   Hypoxanthine + 5-Phospho-alpha-D-ribose 1-diphosphate → IMP + Diphosphate  (cytosol)
   Genes: A364_RS23600
   Rhea 17976; KEGG R01132; MetaNetX MNXR100752

4. uracil phosphoribosyltransferase (UPPRT), EC 2.4.2.9
   5-Phospho-alpha-D-ribose 1-diphosphate + uracil → Diphosphate + UMP  (cytosol)
   Genes: unknown gene and A364_RS12460
   KEGG R00966; MetaNetX MNXR105142

Genes: A364_RS21970, A364_RS23600, A364_RS22955, A364_RS12460